Valine, leucine and isoleucine degradation in Peptoniphilus obesi ph1
Subsystem of 1118062.3 (emmamglass/ProbioticsAndWomensHealth), a genome-scale metabolic model of Peptoniphilus obesi ph1. It holds 3 reactions and 3 genes.
The model file names no subsystems; reactions are grouped by the subsystem or pathway that their identifiers have in BiGG, VMH, KEGG or MetaCyc, so a group may be only a fragment of its pathway.
Identifiers like twi:Thewi_2327 are KEGG genes, often of other species, which seem to stand in for this genome's matching genes.

reaction | equation | compartment | EC | gene rule | PMID
rxn01996_c: Methylmalonyl-Coa Epimerase | L-methylmalonyl-CoA <-> D-methylmalonyl-CoA | cytosol | 5.1.99.1 | twi:Thewi_2327 | -
rxn20619_c: Propionyl-Coa Carboxylase | Propionyl-CoA + ATP + H2CO3 -> ADP + Phosphate + H+ + D-methylmalonyl-CoA | cytosol | 6.4.1.3 | gcr:GcLGCM259_0659 | -
rxn32720_c: (S)-Methylmalonate semialdehyde:NAD+ oxidoreductase | 3-Oxo-2-methylpropanoate + H2O + NAD <-> Methylmalonate + NADH + 2 H+ | cytosol | 1.2.1.3 | ctc:CTC_02523 | -

Genes: twi:Thewi_2327, gcr:GcLGCM259_0659, ctc:CTC_02523